A KEGG organism pathway
Organism: Anoxybacillus sp. B2M1 (Prokaryotes > Bacteria > Bacilli > Anoxybacillus) (part 3 of 8)
Projected from a reference pathway through KEGG orthologs, so not all of it need apply to this organism.

## Reaction sequence 19
8) Sirohydrochlorin <=> Siroheme. Siroheme + 2 H+ <=> Fe2+ + Sirohydrochlorin (R02864, EC 4.99.1.4). Catalysed by sirohydrochlorin ferrochelatase: GFC28_2132.

## Reaction sequence 20
1) GTP <=> Formamidopyrimidine nucleoside triphosphate. Reaction R00428 (folE), as in step 1 of reaction sequence 4.
2) Formamidopyrimidine nucleoside triphosphate <=> 2,5-Diaminopyrimidine nucleoside triphosphate. Reaction R05046 (folE), as in step 2 of reaction sequence 4.
3) 2,5-Diaminopyrimidine nucleoside triphosphate <=> 2,5-Diamino-6-(5'-triphosphoryl-3',4'-trihydroxy-2'-oxopentyl)-amino-4-oxopyrimidine. Reaction R05048 (folE), as in step 3 of reaction sequence 4.
4) 2,5-Diamino-6-(5'-triphosphoryl-3',4'-trihydroxy-2'-oxopentyl)-amino-4-oxopyrimidine <=> 7,8-Dihydroneopterin 3'-triphosphate. Reaction R04639 (folE), as in step 4 of reaction sequence 4.
5) 7,8-Dihydroneopterin 3'-triphosphate <=> 6-Carboxy-5,6,7,8-tetrahydropterin. 7,8-Dihydroneopterin 3'-triphosphate + H2O <=> 6-Carboxy-5,6,7,8-tetrahydropterin + Acetaldehyde + Triphosphate (R09959, EC 4.1.2.50). Catalysed by 6-pyruvoyltetrahydropterin/6-carboxytetrahydropterin synthase: queD (GFC28_1456).
6) 6-Carboxy-5,6,7,8-tetrahydropterin <=> 7-Carboxy-7-carbaguanine. 6-Carboxy-5,6,7,8-tetrahydropterin <=> 7-Carboxy-7-carbaguanine + Ammonia (R10002, EC 4.3.99.3). Catalysed by 7-carboxy-7-deazaguanine synthase: queE (GFC28_1455).
7) 7-Carboxy-7-carbaguanine <=> 7-Cyano-7-carbaguanine. 2 ATP + Ammonia + 7-Carboxy-7-carbaguanine <=> 2 AMP + 2 Diphosphate + 7-Cyano-7-carbaguanine (R09978, EC 6.3.4.20). Catalysed by 7-cyano-7-deazaguanine synthase: queC (GFC28_1457).
8) 7-Cyano-7-carbaguanine <=> 7-Aminomethyl-7-carbaguanine. 7-Aminomethyl-7-carbaguanine + 2 NADP+ <=> 7-Cyano-7-carbaguanine + 2 NADPH + 2 H+ (R07605, EC 1.7.1.13). Catalysed by 7-cyano-7-deazaguanine reductase: GFC28_1453.

## Reaction sequence 21 (genes listed for only part of it)
1) Oxaloacetate + Propanoyl-CoA <=> 2-Methylcitrate. 2-Methylcitrate + CoA <=> Propanoyl-CoA + Oxaloacetate + H2O (R00931, EC 2.3.3.5). Catalysed by 2-methylcitrate synthase: citZ.
2) 2-Methylcitrate <=> 2-Methyl-trans-aconitate. Reaction R11263. No gene is listed for this step.
3) 2-Methyl-trans-aconitate <=> (Z)-But-2-ene-1,2,3-tricarboxylate. Reaction R11264. No gene is listed for this step.
  Alternative to steps 2-3: 2-Methylcitrate <=> (Z)-But-2-ene-1,2,3-tricarboxylate. 2-Methylcitrate <=> (Z)-But-2-ene-1,2,3-tricarboxylate + H2O (R04424, EC 4.2.1.79). Catalysed by 2-methylcitrate dehydratase: prpD (GFC28_2081).
4) (Z)-But-2-ene-1,2,3-tricarboxylate <=> (2S,3R)-3-Hydroxybutane-1,2,3-tricarboxylate. (2S,3R)-3-Hydroxybutane-1,2,3-tricarboxylate <=> (Z)-But-2-ene-1,2,3-tricarboxylate + H2O (R04425, EC 4.2.1.99). Catalysed by aconitate hydratase A / 2-methylisocitrate dehydratase: acnA.
5) (2S,3R)-3-Hydroxybutane-1,2,3-tricarboxylate <=> Succinate. (2S,3R)-3-Hydroxybutane-1,2,3-tricarboxylate <=> Pyruvate + Succinate (R00409, EC 4.1.3.30). Catalysed by isocitrate/methylisocitrate lyase: aceA (GFC28_1881); methylisocitrate lyase: prpB (GFC28_2082).
6) Succinate <=> Fumarate. Reaction R02164 (sdhA, GFC28_3475, sdhC), as in step 8 of reaction sequence 3.
7) Fumarate <=> (S)-Malate. Reaction R01082 (GFC28_2111, fumC), as in step 9 of reaction sequence 3.
8) (S)-Malate <=> Oxaloacetate. Reaction R00342 (mdh), as in step 10 of reaction sequence 3. Alternatively: Reaction R00361 (mqo), as in step 10 of reaction sequence 3.

## Reaction sequence 22
1) Phosphoenolpyruvate + D-Erythrose 4-phosphate <=> 2-Dehydro-3-deoxy-D-arabino-heptonate 7-phosphate. Phosphoenolpyruvate + D-Erythrose 4-phosphate + H2O <=> 2-Dehydro-3-deoxy-D-arabino-heptonate 7-phosphate + Orthophosphate (R01826, EC 2.5.1.54). Catalysed by 3-deoxy-7-phosphoheptulonate synthase / chorismate mutase: aroA (GFC28_3365).
2) 2-Dehydro-3-deoxy-D-arabino-heptonate 7-phosphate <=> 3-Dehydroquinate. 2-Dehydro-3-deoxy-D-arabino-heptonate 7-phosphate <=> 3-Dehydroquinate + Orthophosphate (R03083, EC 4.2.3.4). Catalysed by 3-dehydroquinate synthase: aroB (GFC28_147).
3) 3-Dehydroquinate <=> 3-Dehydroshikimate. 3-Dehydroquinate <=> 3-Dehydroshikimate + H2O (R03084, EC 4.2.1.10). Catalysed by 3-dehydroquinate dehydratase II: aroQ (GFC28_3762).
4) 3-Dehydroshikimate <=> Shikimate. Shikimate + NADP+ <=> 3-Dehydroshikimate + NADPH + H+ (R02413, EC 1.1.1.25). Catalysed by shikimate dehydrogenase: aroE (GFC28_3641).
5) Shikimate <=> Shikimate 3-phosphate. ATP + Shikimate <=> ADP + Shikimate 3-phosphate (R02412, EC 2.7.1.71). Catalysed by shikimate kinase: GFC28_3742.
6) Shikimate 3-phosphate <=> 5-O-(1-Carboxyvinyl)-3-phosphoshikimate. Phosphoenolpyruvate + Shikimate 3-phosphate <=> Orthophosphate + 5-O-(1-Carboxyvinyl)-3-phosphoshikimate (R03460, EC 2.5.1.19). Catalysed by 3-phosphoshikimate 1-carboxyvinyltransferase: aroA (GFC28_157).
7) 5-O-(1-Carboxyvinyl)-3-phosphoshikimate <=> Chorismate. 5-O-(1-Carboxyvinyl)-3-phosphoshikimate <=> Chorismate + Orthophosphate (R01714, EC 4.2.3.5). Catalysed by chorismate synthase: aroC (GFC28_146).

## Reaction sequence 23
1) D-Fructose 6-phosphate <=> D-Glucosamine 6-phosphate. L-Glutamine + D-Fructose 6-phosphate <=> L-Glutamate + D-Glucosamine 6-phosphate (R00768, EC 2.6.1.16). Catalysed by glutamine---fructose-6-phosphate transaminase (isomerizing): glmS (GFC28_2474).
2) D-Glucosamine 6-phosphate <=> alpha-D-Glucosamine 1-phosphate. alpha-D-Glucosamine 1-phosphate <=> D-Glucosamine 6-phosphate (R02060, EC 5.4.2.10). Catalysed by phosphoglucosamine mutase: glmM (GFC28_2477).
3) alpha-D-Glucosamine 1-phosphate <=> N-Acetyl-alpha-D-glucosamine 1-phosphate. Acetyl-CoA + alpha-D-Glucosamine 1-phosphate <=> CoA + N-Acetyl-alpha-D-glucosamine 1-phosphate (R05332, EC 2.3.1.157). Catalysed by bifunctional UDP-N-acetylglucosamine pyrophosphorylase / glucosamine-1-phosphate N-acetyltransferase: glmU (GFC28_2632).
4) N-Acetyl-alpha-D-glucosamine 1-phosphate <=> UDP-N-acetyl-alpha-D-glucosamine. UTP + N-Acetyl-alpha-D-glucosamine 1-phosphate <=> Diphosphate + UDP-N-acetyl-alpha-D-glucosamine (R00416, EC 2.7.7.23). Catalysed by bifunctional UDP-N-acetylglucosamine pyrophosphorylase / glucosamine-1-phosphate N-acetyltransferase: glmU.
5) UDP-N-acetyl-alpha-D-glucosamine <=> UDP-N-acetyl-3-(1-carboxyvinyl)-D-glucosamine. Phosphoenolpyruvate + UDP-N-acetyl-alpha-D-glucosamine <=> UDP-N-acetyl-3-(1-carboxyvinyl)-D-glucosamine + Orthophosphate (R00660, EC 2.5.1.7). Catalysed by UDP-N-acetylglucosamine 1-carboxyvinyltransferase: murA (GFC28_2795), murA (GFC28_2840).
6) UDP-N-acetyl-3-(1-carboxyvinyl)-D-glucosamine <=> UDP-N-acetylmuramate. UDP-N-acetylmuramate + NAD+ <=> UDP-N-acetyl-3-(1-carboxyvinyl)-D-glucosamine + NADH + H+ (R03191, EC 1.3.1.98). Catalysed by UDP-N-acetylmuramate dehydrogenase: murB (GFC28_1324). Alternatively: UDP-N-acetylmuramate + NADP+ <=> UDP-N-acetyl-3-(1-carboxyvinyl)-D-glucosamine + NADPH + H+ (R03192, EC 1.3.1.98). Catalysed by UDP-N-acetylmuramate dehydrogenase: murB.

## Reaction sequence 24
1) L-Glutamate <=> N-Acetyl-L-glutamate. Acetyl-CoA + L-Glutamate <=> CoA + N-Acetyl-L-glutamate (R00259, EC 2.3.1.1). Catalysed by glutamate N-acetyltransferase / amino-acid N-acetyltransferase: argJ (GFC28_1822).
2) N-Acetyl-L-glutamate <=> N-Acetyl-L-glutamate 5-phosphate. ATP + N-Acetyl-L-glutamate <=> ADP + N-Acetyl-L-glutamate 5-phosphate (R02649, EC 2.7.2.8). Catalysed by acetylglutamate kinase: argB (GFC28_1821).
3) N-Acetyl-L-glutamate 5-phosphate <=> N-Acetyl-L-glutamate 5-semialdehyde. N-Acetyl-L-glutamate 5-semialdehyde + Orthophosphate + NADP+ <=> N-Acetyl-L-glutamate 5-phosphate + NADPH + H+ (R03443, EC 1.2.1.38). Catalysed by N-acetyl-gamma-glutamyl-phosphate reductase: argC (GFC28_1823).
4) N-Acetyl-L-glutamate 5-semialdehyde <=> N-Acetylornithine. N-Acetylornithine + 2-Oxoglutarate <=> N-Acetyl-L-glutamate 5-semialdehyde + L-Glutamate (R02283, EC 2.6.1.11). Catalysed by acetylornithine/N-succinyldiaminopimelate aminotransferase: argD (GFC28_1820).
5) N-Acetylornithine <=> L-Ornithine. N-Acetylornithine + H2O <=> Acetate + L-Ornithine (R00669, EC 3.5.1.16). Catalysed by acetylornithine deacetylase: GFC28_579. Alternatively: N-Acetylornithine + L-Glutamate <=> L-Ornithine + N-Acetyl-L-glutamate (R02282, EC 2.3.1.35). Catalysed by glutamate N-acetyltransferase / amino-acid N-acetyltransferase: argJ.

## Reaction sequence 25
1) Uracil <=> 5,6-Dihydrouracil. 5,6-Dihydrouracil + NAD+ <=> Uracil + NADH + H+ (R00977, EC 1.3.1.1). Catalysed by dihydropyrimidine dehydrogenase (NAD+) subunit PreT: GFC28_992; dihydropyrimidine dehydrogenase (NAD+) subunit PreA: GFC28_991.
2) 5,6-Dihydrouracil <=> 3-Ureidopropionate. 5,6-Dihydrouracil + H2O <=> 3-Ureidopropionate (R02269, EC 3.5.2.2). Catalysed by dihydropyrimidinase: hydA (GFC28_990).
3) 3-Ureidopropionate <=> beta-Alanine. 3-Ureidopropionate + H2O <=> beta-Alanine + CO2 + Ammonia (R00905, EC 3.5.1.6). Catalysed by beta-ureidopropionase / N-carbamoyl-L-amino-acid hydrolase: GFC28_2450.
4) New starting compound: Thymine <=> (R)-5,6-Dihydrothymine. (R)-5,6-Dihydrothymine + NAD+ <=> Thymine + NADH + H+ (R11026, EC 1.3.1.1). Catalysed by dihydropyrimidine dehydrogenase (NAD+) subunit PreT: GFC28_992; dihydropyrimidine dehydrogenase (NAD+) subunit PreA: GFC28_991.
5) (R)-5,6-Dihydrothymine <=> (R)-3-Ureidoisobutyrate. (R)-5,6-Dihydrothymine + H2O <=> (R)-3-Ureidoisobutyrate (R03055, EC 3.5.2.2). Catalysed by dihydropyrimidinase: hydA.
6) (R)-3-Ureidoisobutyrate <=> (R)-3-Amino-2-methylpropanoate. (R)-3-Ureidoisobutyrate + H2O <=> (R)-3-Amino-2-methylpropanoate + CO2 + Ammonia (R04666, EC 3.5.1.6). Catalysed by beta-ureidopropionase / N-carbamoyl-L-amino-acid hydrolase: GFC28_2450.

## Reaction sequence 26
1) Acetyl-CoA + Oxaloacetate <=> Citrate. Reaction R00351 (mmgD, citZ), as in step 1 of reaction sequence 3.
2) Citrate <=> cis-Aconitate. Reaction R01325 (acnA), as in step 2 of reaction sequence 3.
3) cis-Aconitate <=> Isocitrate. Reaction R01900 (acnA), as in step 2 of reaction sequence 3.
4) Isocitrate <=> Glyoxylate. Isocitrate <=> Succinate + Glyoxylate (R00479, EC 4.1.3.1). Catalysed by isocitrate/methylisocitrate lyase: aceA.
5) Acetyl-CoA + Glyoxylate <=> (S)-Malate. (S)-Malate + CoA <=> Acetyl-CoA + H2O + Glyoxylate (R00472, EC 2.3.3.9). Catalysed by malate synthase: glcB (GFC28_1518).
6) (S)-Malate <=> Oxaloacetate. Reaction R00342 (mdh), as in step 10 of reaction sequence 3.

## Reaction sequence 27
1) L-Methionine <=> S-Adenosyl-L-methionine. Reaction R00177 (metK), as in step 1 of reaction sequence 7.
2) S-Adenosyl-L-methionine <=> S-Adenosyl-L-homocysteine (R10404, EC 2.1.1.-). Catalysed by putative AdoMet-dependent methyltransferase: GFC28_3609.
3) S-Adenosyl-L-homocysteine <=> S-Ribosyl-L-homocysteine. S-Adenosyl-L-homocysteine + H2O <=> S-Ribosyl-L-homocysteine + Adenine (R00194, EC 3.2.2.9). Catalysed by adenosylhomocysteine nucleosidase: mtnN.
4) S-Ribosyl-L-homocysteine <=> L-Homocysteine. S-Ribosyl-L-homocysteine <=> (S)-4,5-Dihydroxypentane-2,3-dione + L-Homocysteine (R01291, EC 4.4.1.21). Catalysed by S-ribosylhomocysteine lyase: luxS (GFC28_3303).
5) L-Homocysteine <=> L-Cystathionine. O-Acetyl-L-serine + L-Homocysteine <=> L-Cystathionine + Acetate (R10305, EC 2.5.1.134). Catalysed by cystathionine beta-synthase (O-acetyl-L-serine): GFC28_3611.
6) L-Cystathionine <=> L-Cysteine. L-Cystathionine + H2O <=> L-Cysteine + Ammonia + 2-Oxobutanoate (R01001, EC 4.4.1.1). Catalysed by cystathionine gamma-lyase / homocysteine desulfhydrase: GFC28_3612.

## Reaction sequence 28
1) IMP <=> Xanthosine 5'-phosphate. IMP + NAD+ + H2O <=> Xanthosine 5'-phosphate + NADH + H+ (R01130, EC 1.1.1.205). Catalysed by IMP dehydrogenase: guaB (GFC28_2676).
2) Xanthosine 5'-phosphate <=> GMP. ATP + Xanthosine 5'-phosphate + Ammonia <=> AMP + Diphosphate + GMP (R01230, EC 6.3.5.2). Catalysed by GMP synthase (glutamine-hydrolysing): guaA (GFC28_2280). Alternatively: ATP + Xanthosine 5'-phosphate + L-Glutamine + H2O <=> AMP + Diphosphate + GMP + L-Glutamate (R01231, EC 6.3.5.2). Catalysed by GMP synthase (glutamine-hydrolysing): guaA.
3) GMP <=> GDP. ATP + GMP <=> ADP + GDP (R00332, EC 2.7.4.8). Catalysed by guanylate kinase: gmk (GFC28_1289).
4) GDP <=> GTP. ATP + GDP <=> ADP + GTP (R00330, EC 2.7.4.6). Catalysed by nucleoside-diphosphate kinase: GFC28_144.

## Reaction sequence 29
1) UMP <=> UDP. ATP + UMP <=> ADP + UDP (R00158, EC 2.7.4.22). Catalysed by uridylate kinase: pyrH (GFC28_1204).
2) UDP <=> UTP. ATP + UDP <=> ADP + UTP (R00156, EC 2.7.4.6). Catalysed by nucleoside-diphosphate kinase: GFC28_144.
3) UTP <=> CTP. ATP + UTP + Ammonia <=> ADP + Orthophosphate + CTP (R00571, EC 6.3.4.2). Catalysed by CTP synthase: pyrG (GFC28_2790). Alternatively: ATP + UTP + L-Glutamine + H2O <=> ADP + Orthophosphate + CTP + L-Glutamate (R00573, EC 6.3.4.2). Catalysed by CTP synthase: pyrG.
4) CTP <=> CDP. ATP + CDP <=> ADP + CTP (R00570, EC 2.7.4.6). Catalysed by nucleoside-diphosphate kinase: GFC28_144.

## Reaction sequence 30
1) L-Aspartate <=> Iminoaspartate. L-Aspartate + Oxygen <=> Iminoaspartate + Hydrogen peroxide (R00481, EC 1.4.3.16). Catalysed by L-aspartate oxidase: nadB (GFC28_3555).
2) Iminoaspartate <=> Quinolinate. Quinolinate + 2 H2O + Orthophosphate <=> Iminoaspartate + Glycerone phosphate (R04292, EC 2.5.1.72). Catalysed by quinolinate synthase: nadA (GFC28_3557).
3) Quinolinate <=> Nicotinate D-ribonucleotide. Nicotinate D-ribonucleotide + Diphosphate + CO2 <=> Quinolinate + 5-Phospho-alpha-D-ribose 1-diphosphate (R03348, EC 2.4.2.19). Catalysed by nicotinate-nucleotide pyrophosphorylase (carboxylating): nadC (GFC28_3556).
4) Nicotinate D-ribonucleotide <=> Deamino-NAD+. ATP + Nicotinate D-ribonucleotide <=> Diphosphate + Deamino-NAD+ (R03005, EC 2.7.7.18). Catalysed by nicotinate-nucleotide adenylyltransferase: nadD (GFC28_3643).
5) Deamino-NAD+ <=> NAD+. ATP + Deamino-NAD+ + Ammonia <=> AMP + Diphosphate + NAD+ (R00189, EC 6.3.1.5). Catalysed by NAD+ synthase: nadE (GFC28_3560).

## Reaction sequence 31
1) L-Valine <=> 3-Methyl-2-oxobutanoic acid. Reaction R01214 (ilvE), as in step 5 of reaction sequence 5.
2) 3-Methyl-2-oxobutanoic acid <=> 2-Dehydropantoate. 5,10-Methylenetetrahydrofolate + 3-Methyl-2-oxobutanoic acid + H2O <=> Tetrahydrofolate + 2-Dehydropantoate (R01226, EC 2.1.2.11). Catalysed by 3-methyl-2-oxobutanoate hydroxymethyltransferase: panB (GFC28_175).
3) 2-Dehydropantoate <=> (R)-Pantoate. (R)-Pantoate + NADP+ <=> 2-Dehydropantoate + NADPH + H+ (R02472, EC 1.1.1.169). Catalysed by 2-dehydropantoate 2-reductase: GFC28_1336, GFC28_1943.
4) New starting compound: L-Aspartate <=> beta-Alanine. L-Aspartate <=> beta-Alanine + CO2 (R00489, EC 4.1.1.11). Catalysed by aspartate 1-decarboxylase: panD (GFC28_177).
5) (R)-Pantoate + beta-Alanine <=> Pantothenate. ATP + (R)-Pantoate + beta-Alanine <=> AMP + Diphosphate + Pantothenate (R02473, EC 6.3.2.1). Catalysed by pantoate--beta-alanine ligase: panC (GFC28_176).

## Reaction sequence 32
1) D-Fructose 6-phosphate + D-Glyceraldehyde 3-phosphate <=> D-Erythrose 4-phosphate + D-Xylulose 5-phosphate (R01067, EC 2.2.1.1). Catalysed by transketolase: tkt (GFC28_1087), GFC28_742, GFC28_743.
2) D-Erythrose 4-phosphate + D-Fructose 6-phosphate <=> Sedoheptulose 7-phosphate + D-Glyceraldehyde 3-phosphate. Sedoheptulose 7-phosphate + D-Glyceraldehyde 3-phosphate <=> D-Erythrose 4-phosphate + D-Fructose 6-phosphate (R08575, EC 2.2.1.2). Catalysed by transaldolase: fsa (GFC28_2794).
3) Sedoheptulose 7-phosphate + D-Glyceraldehyde 3-phosphate <=> D-Ribose 5-phosphate + D-Xylulose 5-phosphate (R01641, EC 2.2.1.1). Catalysed by transketolase: tkt, GFC28_742, GFC28_743.
4) D-Xylulose 5-phosphate <=> D-Ribulose 5-phosphate. D-Ribulose 5-phosphate <=> D-Xylulose 5-phosphate (R01529, EC 5.1.3.1). Catalysed by ribulose-phosphate 3-epimerase: rpe (GFC28_1278), rpe (GFC28_340).
5) D-Ribulose 5-phosphate <=> D-Ribose 5-phosphate. D-Ribose 5-phosphate <=> D-Ribulose 5-phosphate (R01056, EC 5.3.1.6). Catalysed by ribose 5-phosphate isomerase B: rpiB (GFC28_2813).

## Reaction sequence 33
1) Pantothenate <=> D-4'-Phosphopantothenate. ATP + Pantothenate <=> ADP + D-4'-Phosphopantothenate (R03018, EC 2.7.1.33). Catalysed by type III pantothenate kinase: coaX (GFC28_2610).
2) D-4'-Phosphopantothenate <=> (R)-4'-Phosphopantothenoyl-L-cysteine. CTP + D-4'-Phosphopantothenate + L-Cysteine <=> CMP + Diphosphate + (R)-4'-Phosphopantothenoyl-L-cysteine (R04231, EC 6.3.2.5). Catalysed by phosphopantothenoylcysteine decarboxylase / phosphopantothenate---cysteine ligase: coaBC (GFC28_1287).
3) (R)-4'-Phosphopantothenoyl-L-cysteine <=> Pantetheine 4'-phosphate. (R)-4'-Phosphopantothenoyl-L-cysteine <=> Pantetheine 4'-phosphate + CO2 (R03269, EC 4.1.1.36). Catalysed by phosphopantothenoylcysteine decarboxylase / phosphopantothenate---cysteine ligase: coaBC.
4) Pantetheine 4'-phosphate <=> Dephospho-CoA. ATP + Pantetheine 4'-phosphate <=> Diphosphate + Dephospho-CoA (R03035, EC 2.7.7.3). Catalysed by pantetheine-phosphate adenylyltransferase: coaD (GFC28_1344).
5) Dephospho-CoA <=> CoA. ATP + Dephospho-CoA <=> ADP + CoA (R00130, EC 2.7.1.24). Catalysed by dephospho-CoA kinase: coaE (GFC28_3424).

## Reaction sequence 34
1) GTP <=> (8S)-3',8-Cyclo-7,8-dihydroguanosine 5'-triphosphate. GTP + S-Adenosyl-L-methionine + Reduced acceptor <=> (8S)-3',8-Cyclo-7,8-dihydroguanosine 5'-triphosphate + 5'-Deoxyadenosine + L-Methionine + Acceptor (R09394, EC 4.1.99.22). Catalysed by GTP 3',8-cyclase: moaA (GFC28_1828).
2) (8S)-3',8-Cyclo-7,8-dihydroguanosine 5'-triphosphate <=> Precursor Z. (8S)-3',8-Cyclo-7,8-dihydroguanosine 5'-triphosphate + H2O <=> Precursor Z + Diphosphate (R11372, EC 4.6.1.17). Catalysed by cyclic pyranopterin monophosphate synthase: moaC (GFC28_2365).
3) Precursor Z <=> Molybdopterin. Precursor Z + 2 Thiocarboxy-[sulfur-carrier protein] <=> Molybdopterin + 2 Sulfur-carrier protein (R09395, EC 2.8.1.12). Catalysed by molybdopterin synthase catalytic subunit: GFC28_1825.
4) Molybdopterin <=> Adenylated molybdopterin. ATP + Molybdopterin <=> Diphosphate + Adenylated molybdopterin (R09726, EC 2.7.7.75). Catalysed by molybdopterin adenylyltransferase: moaB (GFC28_3390).
5) Adenylated molybdopterin <=> Molybdoenzyme molybdenum cofactor. Adenylated molybdopterin + Molybdate <=> Molybdoenzyme molybdenum cofactor + AMP + H2O (R09735, EC 2.10.1.1). Catalysed by molybdopterin molybdotransferase: GFC28_1827.

## Reaction sequence 35
1) IMP <=> N6-(1,2-Dicarboxyethyl)-AMP. GTP + IMP + L-Aspartate <=> GDP + Orthophosphate + N6-(1,2-Dicarboxyethyl)-AMP (R01135, EC 6.3.4.4). Catalysed by adenylosuccinate synthase: purA (GFC28_2715).
2) N6-(1,2-Dicarboxyethyl)-AMP <=> AMP. N6-(1,2-Dicarboxyethyl)-AMP <=> Fumarate + AMP (R01083, EC 4.3.2.2). Catalysed by adenylosuccinate lyase: purB.
3) AMP <=> ADP. ATP + AMP <=> 2 ADP (R00127, EC 2.7.4.3). Catalysed by adenylate kinase: adk (GFC28_2526).
4) ADP <=> ATP. ATP + NDP <=> ADP + Nucleoside triphosphate (R00331, EC 2.7.4.6). Catalysed by nucleoside-diphosphate kinase: GFC28_144.

## Reaction sequence 36
1) L-Arginine <=> Agmatine. L-Arginine <=> Agmatine + CO2 (R00566, EC 4.1.1.19). Catalysed by arginine decarboxylase: GFC28_1382.
2) Agmatine <=> Putrescine. Agmatine + H2O <=> Putrescine + Urea (R01157, EC 3.5.3.11). Catalysed by agmatinase: speB (GFC28_1038), speB (GFC28_2777).
3) New starting compound: S-Adenosyl-L-methionine <=> S-Adenosylmethioninamine. Reaction R00178 (speD), as in step 2 of reaction sequence 7.
4) S-Adenosylmethioninamine + Putrescine <=> Spermidine. Reaction R01920 (speE), as in step 3 of reaction sequence 7.

## Reaction sequence 37
1) Tetrahydrofolate <=> 5,10-Methylenetetrahydrofolate. 5,10-Methylenetetrahydrofolate + Glycine + H2O <=> Tetrahydrofolate + L-Serine (R00945, EC 2.1.2.1). Catalysed by glycine hydroxymethyltransferase: GFC28_2815.
2) 5,10-Methylenetetrahydrofolate <=> 5,10-Methenyltetrahydrofolate. 5,10-Methylenetetrahydrofolate + NADP+ <=> 5,10-Methenyltetrahydrofolate + NADPH (R01220, EC 1.5.1.5). Catalysed by methylenetetrahydrofolate dehydrogenase (NADP+) / methenyltetrahydrofolate cyclohydrolase: GFC28_3778.
3) 5,10-Methenyltetrahydrofolate <=> 10-Formyltetrahydrofolate. 5,10-Methenyltetrahydrofolate + H2O <=> 10-Formyltetrahydrofolate + H+ (R01655, EC 3.5.4.9). Catalysed by methylenetetrahydrofolate dehydrogenase (NADP+) / methenyltetrahydrofolate cyclohydrolase: GFC28_3778.
4) 10-Formyltetrahydrofolate <=> Tetrahydrofolate. Tetrahydrofolate + Formate + ATP <=> ADP + Orthophosphate + 10-Formyltetrahydrofolate (R00943, EC 6.3.4.3). Catalysed by formate--tetrahydrofolate ligase: GFC28_864.

## Reaction sequence 38
1) D-Ribulose 5-phosphate + Formaldehyde <=> D-arabino-Hex-3-ulose 6-phosphate (R05338, EC 4.1.2.43). Catalysed by 3-hexulose-6-phosphate synthase: GFC28_662.
2) D-arabino-Hex-3-ulose 6-phosphate <=> D-Fructose 6-phosphate (R05339, EC 5.3.1.27). Catalysed by 6-phospho-3-hexuloisomerase: hxlB (GFC28_663).
3) D-Fructose 6-phosphate <=> D-Fructose 1,6-bisphosphate. Reaction R00756 (pfkA), as in step 3 of reaction sequence 8.
4) D-Fructose 1,6-bisphosphate <=> D-Glyceraldehyde 3-phosphate. Reaction R01068 (GFC28_278, fba), as in step 4 of reaction sequence 8.

## Reaction sequence 39 (genes listed for only part of it)
1) L-Histidine <=> Urocanate. L-Histidine <=> Urocanate + Ammonia (R01168, EC 4.3.1.3). Catalysed by histidine ammonia-lyase: hutH (GFC28_2154).
2) Urocanate <=> 4-Imidazolone-5-propanoate. 4-Imidazolone-5-propanoate <=> Urocanate + H2O (R02914, EC 4.2.1.49). Catalysed by urocanate hydratase: hutU (GFC28_2153), hutU (GFC28_356).
3) 4-Imidazolone-5-propanoate <=> N-Formimino-L-glutamate. 4-Imidazolone-5-propanoate + H2O <=> N-Formimino-L-glutamate (R02288, EC 3.5.2.7). Catalysed by imidazolonepropionase: hutI (GFC28_2152), hutI (GFC28_357).
4) N-Formimino-L-glutamate <=> N-Formyl-L-glutamate. Reaction R02286. No gene is listed for this step.
5) N-Formyl-L-glutamate <=> L-Glutamate. Reaction R00525. No gene is listed for this step.
  Alternative to steps 4-5: N-Formimino-L-glutamate <=> L-Glutamate. N-Formimino-L-glutamate + H2O <=> L-Glutamate + Formamide (R02285, EC 3.5.3.8). Catalysed by formiminoglutamase: hutG (GFC28_353).

## Reaction sequence 40
1) Glycine + Lipoylprotein <=> [Protein]-S8-aminomethyldihydrolipoyllysine + CO2 (R03425, EC 1.4.4.2). Catalysed by glycine cleavage system P protein (glycine dehydrogenase) subunit 1: GFC28_3747; glycine cleavage system P protein (glycine dehydrogenase) subunit 2: GFC28_3748.
2) [Protein]-S8-aminomethyldihydrolipoyllysine + Tetrahydrofolate <=> Dihydrolipoylprotein + 5,10-Methylenetetrahydrofolate + Ammonia (R04125, EC 2.1.2.10). Catalysed by glycine cleavage system T protein (aminomethyltransferase): gcvT (GFC28_3746).
3) Dihydrolipoylprotein <=> Lipoylprotein. Dihydrolipoylprotein + NAD+ <=> Lipoylprotein + NADH + H+ (R03815, EC 1.8.1.4). Catalysed by dihydrolipoyl dehydrogenase: lpdA.
4) From the substrate of step 2: Glycine + Tetrahydrofolate <=> Ammonia + 5,10-Methylenetetrahydrofolate. Glycine + Tetrahydrofolate + NAD+ <=> 5,10-Methylenetetrahydrofolate + Ammonia + CO2 + NADH + H+ (R01221, EC 1.4.1.27). Catalysed by glycine cleavage system P protein (glycine dehydrogenase) subunit 1: GFC28_3747; glycine cleavage system P protein (glycine dehydrogenase) subunit 2: GFC28_3748; dihydrolipoyl dehydrogenase: lpdA; glycine cleavage system T protein (aminomethyltransferase): gcvT; glycine cleavage system H protein: gcvH (GFC28_3158).

## Reaction sequence 41
1) D-Galactose <=> alpha-D-Galactose (R10619, EC 5.1.3.3). Catalysed by aldose 1-epimerase: GFC28_949.
2) alpha-D-Galactose <=> alpha-D-Galactose 1-phosphate. ATP + alpha-D-Galactose <=> ADP + alpha-D-Galactose 1-phosphate (R01092, EC 2.7.1.6). Catalysed by galactokinase: galK (GFC28_201).
3) alpha-D-Galactose 1-phosphate + UDP-glucose <=> UDP-alpha-D-galactose + D-Glucose 1-phosphate. UDP-glucose + alpha-D-Galactose 1-phosphate <=> D-Glucose 1-phosphate + UDP-alpha-D-galactose (R00955, EC 2.7.7.12). Catalysed by UDPglucose--hexose-1-phosphate uridylyltransferase: galT (GFC28_203).
4) UDP-alpha-D-galactose <=> UDP-glucose. UDP-glucose <=> UDP-alpha-D-galactose (R00291, EC 5.1.3.2). Catalysed by UDP-glucose 4-epimerase: galE (GFC28_202).

## Reaction sequence 42
1) 3-Methyl-2-oxobutanoic acid + Acetyl-CoA <=> alpha-Isopropylmalate. alpha-Isopropylmalate + CoA <=> Acetyl-CoA + 3-Methyl-2-oxobutanoic acid + H2O (R01213, EC 2.3.3.13). Catalysed by 2-isopropylmalate synthase: leuA (GFC28_3488).
2) alpha-Isopropylmalate => (2R,3S)-3-Isopropylmalate. alpha-Isopropylmalate <=> 2-Isopropylmaleate + H2O (R03968, EC 4.2.1.33). Catalysed by 3-isopropylmalate/(R)-2-methylmalate dehydratase large subunit: leuC (GFC28_3490); 3-isopropylmalate/(R)-2-methylmalate dehydratase small subunit: leuD (GFC28_3491). Then: (2R,3S)-3-Isopropylmalate <=> 2-Isopropylmaleate + H2O (R04001, EC 4.2.1.33). Catalysed by 3-isopropylmalate/(R)-2-methylmalate dehydratase large subunit: leuC; 3-isopropylmalate/(R)-2-methylmalate dehydratase small subunit: leuD.
3) (2R,3S)-3-Isopropylmalate <=> 4-Methyl-2-oxopentanoate. (2R,3S)-3-Isopropylmalate + NAD+ <=> (2S)-2-Isopropyl-3-oxosuccinate + NADH + H+ (R04426, EC 1.1.1.85). Catalysed by 3-isopropylmalate dehydrogenase: leuB (GFC28_3489). Then: 4-Methyl-2-oxopentanoate + CO2 <=> (2S)-2-Isopropyl-3-oxosuccinate (R01652). Non-enzymatic.

## Reaction sequence 43 (genes listed for only part of it)
1) Acetyl-CoA <=> Malonyl-CoA. ATP + Acetyl-CoA + HCO3- <=> ADP + Orthophosphate + Malonyl-CoA (R00742, EC 6.4.1.2). Catalysed by acetyl-CoA carboxylase, biotin carboxylase subunit: accC (GFC28_3775), GFC28_619; acetyl-CoA carboxylase carboxyl transferase subunit alpha: accA (GFC28_3410); acetyl-CoA carboxylase carboxyl transferase subunit beta: accD (GFC28_3409); acetyl-CoA carboxylase biotin carboxyl carrier protein: accB (GFC28_3774), yngHB (GFC28_620).
2) Malonyl-CoA <=> Malonyl-[acyl-carrier protein]. Malonyl-CoA + Acyl-carrier protein <=> CoA + Malonyl-[acyl-carrier protein] (R01626, EC 2.3.1.39). Catalysed by [acyl-carrier-protein] S-malonyltransferase: fabD (GFC28_1268).
3) From the substrate of step 1: Acetyl-CoA <=> Acetyl-[acyl-carrier protein]. Reaction R01624. No gene is listed for this step.
4) Acetyl-[acyl-carrier protein] + Malonyl-[acyl-carrier protein] <=> Acetoacetyl-[acp]. Reaction R04355 (fabF), as in step 1 of reaction sequence 1.
  Alternative to steps 3-4: Acetyl-CoA + Malonyl-[acyl-carrier protein] <=> Acetoacetyl-[acp]. Acetyl-CoA + Malonyl-[acyl-carrier protein] <=> Acetoacetyl-[acp] + CoA + CO2 (R10707, EC 2.3.1.180). Catalysed by 3-oxoacyl-[acyl-carrier-protein] synthase III: fabH (GFC28_1810).

## Reaction sequence 44 (genes listed for only part of it)
1) D-Glucose 1-phosphate <=> UDP-glucose. UTP + D-Glucose 1-phosphate <=> Diphosphate + UDP-glucose (R00289, EC 2.7.7.9). Catalysed by UTP--glucose-1-phosphate uridylyltransferase: galU (GFC28_2237).
2) UDP-glucose <=> Amylose. Reaction R00292. No gene is listed for this step.
3) From the substrate of step 1: D-Glucose 1-phosphate <=> ADP-glucose. ATP + D-Glucose 1-phosphate <=> Diphosphate + ADP-glucose (R00948, EC 2.7.7.27). Catalysed by glucose-1-phosphate adenylyltransferase: glgC (GFC28_3282), glgD (GFC28_3283).
4) ADP-glucose <=> Amylose. ADP-glucose + Amylose <=> ADP + Amylose (R02421, EC 2.4.1.21). Catalysed by starch synthase: glgA (GFC28_3284).
5) Amylose <=> Starch (R02110, EC 2.4.1.18). Catalysed by 1,4-alpha-glucan branching enzyme: glgB (GFC28_3281).

## Reaction sequence 45
1) L-Ornithine <=> L-Glutamate 5-semialdehyde. L-Ornithine + 2-Oxoglutarate <=> L-Glutamate 5-semialdehyde + L-Glutamate (R00667, EC 2.6.1.13). Catalysed by ornithine--oxo-acid transaminase: rocD (GFC28_1860).
2) L-Glutamate 5-semialdehyde <=> (S)-1-Pyrroline-5-carboxylate. L-Glutamate 5-semialdehyde <=> (S)-1-Pyrroline-5-carboxylate + H2O (R03314). Non-enzymatic.
3) (S)-1-Pyrroline-5-carboxylate <=> L-Proline. L-Proline + NAD+ <=> (S)-1-Pyrroline-5-carboxylate + NADH + H+ (R01248, EC 1.5.1.2). Catalysed by pyrroline-5-carboxylate reductase: proC (GFC28_25). Alternatively: L-Proline + NADP+ <=> (S)-1-Pyrroline-5-carboxylate + NADPH + H+ (R01251, EC 1.5.1.2). Catalysed by pyrroline-5-carboxylate reductase: proC.
4) L-Proline <=> (S)-1-Pyrroline-5-carboxylate. L-Proline + Quinone <=> (S)-1-Pyrroline-5-carboxylate + Hydroquinone (R01253, EC 1.5.5.2). Catalysed by proline dehydrogenase: GFC28_1043, GFC28_3152.

## Reaction sequence 46
1) 5-(2-Hydroxyethyl)-4-methylthiazole <=> 4-Methyl-5-(2-phosphooxyethyl)thiazole. ATP + 5-(2-Hydroxyethyl)-4-methylthiazole <=> ADP + 4-Methyl-5-(2-phosphooxyethyl)thiazole (R04448, EC 2.7.1.50). Catalysed by hydroxyethylthiazole kinase: thiM (GFC28_487).

The pathway described above: Metabolic pathways - Anoxybacillus sp. B2M1
KEGG pathway anm01100
